Bacillota_E_sp_3 (MetabioinfomicsLab/Sanguineti_2025_code): map00330
Organism: an organism or community that the file does not name
42 reactions and 7 genes.

reaction | equation | compartment | EC | gene rule | PMID
rxn00196_c0: 2,5-dioxopentanoate:NADP+ 5-oxidoreductase | H2O + NADP + 2,5-Dioxopentanoate <-> 2 H+ + NADPH + 2-Oxoglutarate | cytosol | 1.2.1.3, 1.1.1.70 | mca_mca_bin_173119_contig_106599_1041_2027 | -
rxn00260_c0: L-Aspartate:2-oxoglutarate aminotransferase | 2-Oxoglutarate + L-Aspartate <-> Oxaloacetate + L-Glutamate | cytosol | 2.6.1.1 | mca_mca_bin_173119_contig_78321_2739_1567 | -
rxn00493_c0: L-Phenylalanine:2-oxoglutarate aminotransferase | 2-Oxoglutarate + L-Phenylalanine <-> L-Glutamate + Phenylpyruvate | cytosol | 2.6.1.1 | mca_mca_bin_173119_contig_78321_2739_1567 | -
rxn00527_c0: L-Tyrosine:2-oxoglutarate aminotransferase | 2-Oxoglutarate + L-Tyrosine <-> L-Glutamate + p-hydroxyphenylpyruvate | cytosol | 2.6.1.1 | mca_mca_bin_173119_contig_78321_2739_1567 | -
rxn00647_c0: L-Cysteine:2-oxoglutarate aminotransferase | 2-Oxoglutarate + L-Cysteine <-> L-Glutamate + Mercaptopyruvate | cytosol | 2.6.1.1 | mca_mca_bin_173119_contig_78321_2739_1567 | -
rxn01757_c0: L-Cysteate:2-oxoglutarate aminotransferase | 2-Oxoglutarate + L-Cysteate <-> L-Glutamate + 3-Sulfopyruvate | cytosol | 2.6.1.1 | mca_mca_bin_173119_contig_78321_2739_1567 | -
rxn01906_c0: 3-Sulfino-L-alanine:2-oxoglutarate aminotransferase | 2-Oxoglutarate + 3-Sulfinoalanine <-> L-Glutamate + 3-Sulfinopyruvate | cytosol | 2.6.1.1 | mca_mca_bin_173119_contig_78321_2739_1567 | -
rxn07225_c0: diamine:2-oxoglutarate aminotransferase | H+ + 2-Oxoglutarate + alpha,omega-Diamine <-> L-Glutamate + omega-Aminoaldehyde | cytosol | 2.6.1.29 | mca_mca_bin_173119_contig_98513_2300_981 | -
rxn15507_c0: L-erythro-4-Hydroxyglutamate:2-oxoglutarate aminotransferase | 2-Oxoglutarate + (2S,4R)-2-amino-4-hydroxypentanedioate <-> L-Glutamate + (2R)-2-hydroxy-4-oxopentanedioate | cytosol | 2.6.1.1 | mca_mca_bin_173119_contig_78321_2739_1567 | -
rxn15044_c0: D-4-Hydroxy-2-oxoglutarate glyoxylate-lyase | (2R)-2-hydroxy-4-oxopentanedioate <-> Pyruvate + Glyoxalate | cytosol | 4.1.1.3, 7.2.4.2, 4.1.1.112 | mca_mca_bin_173119_contig_171993_5045_6154 or mca_mca_bin_173119_contig_95829_1366_197 | -
rxn14077_c0: putrescine:pyruvate aminotransferase | Pyruvate + Putrescine <-> L-Alanine + 4-Aminobutanal | cytosol | 2.6.1.29 | mca_mca_bin_173119_contig_98513_2300_981 | -
rxn01459_c0: 4-Aminobutyraldehyde:NAD+ oxidoreductase | H2O + NADP + 4-Aminobutanal -> 2 H+ + NADPH + GABA | cytosol | 1.2.1.3, 1.1.1.70 | mca_mca_bin_173119_contig_106599_1041_2027 | -
rxn01851_c0: 4-aminobutanal:NAD+ 1-oxidoreductase | H2O + NAD + 4-Aminobutanal -> 2 H+ + NADH + GABA | cytosol | 1.2.1.3, 1.1.1.70 | mca_mca_bin_173119_contig_106599_1041_2027 | -
rxn05118_c0: rxn05118 | 4-Aminobutanal <-> H2O + 1-Pyrroline | cytosol | 2.6.1.82 | mca_mca_bin_173119_contig_98513_2300_981 | -
rxn00856_c0: putrescine:2-oxoglutarate aminotransferase | 2-Oxoglutarate + Putrescine -> L-Glutamate + 4-Aminobutanal | cytosol | 2.6.1.29 | mca_mca_bin_173119_contig_98513_2300_981 | -
rxn00269_c0: glycine:oxygen oxidoreductase (deaminating) | H2O + O2 + Glycine -> NH3 + H2O2 + Glyoxalate | cytosol | 1.4.3.19 | mca_mca_bin_173119_contig_19746_1943_795 | -
rxn00506_c0: Acetaldehyde:NAD+ oxidoreductase | H2O + NAD + Acetaldehyde -> 2 H+ + NADH + Acetate | cytosol | 1.2.1.3, 1.1.1.70 | mca_mca_bin_173119_contig_106599_1041_2027 | -
rxn00653_c0: 3-aminopropanal:NAD+ oxidoreductase | 2 H+ + NADH + beta-Alanine <-> H2O + NAD + 3-Aminopropanal | cytosol | 1.2.1.3, 1.1.1.70 | mca_mca_bin_173119_contig_106599_1041_2027 | -
rxn00717_c0: Cytosine aminohydrolase | H2O + H+ + Cytosine -> NH3 + Uracil | cytosol | 3.5.4.1 | mca_mca_bin_173119_contig_155851_9_1271 | -
rxn01025_c0: 5-Methylcytosine aminohydrolase | H2O + H+ + 5-Methylcytosine -> NH3 + Thymine | cytosol | 3.5.4.1 | mca_mca_bin_173119_contig_155851_9_1271 | -
rxn01286_c0: D-Glyceraldehyde:NAD+ oxidoreductase | H2O + NAD + D-Glyceraldehyde -> 2 H+ + NADH + Glycerate | cytosol | 1.2.1.3, 1.1.1.70 | mca_mca_bin_173119_contig_106599_1041_2027 | -
rxn01937_c0: Indole-3-acetaldehyde:NAD+ oxidoreductase | H2O + NAD + Indoleacetaldehyde <-> 2 H+ + NADH + Indoleacetate | cytosol | 1.2.1.3, 1.1.1.70 | mca_mca_bin_173119_contig_106599_1041_2027 | -
rxn02090_c0: Creatinine iminohydrolase | H2O + H+ + Creatinine -> NH3 + N-Methylhydantoin | cytosol | 3.5.4.1 | mca_mca_bin_173119_contig_155851_9_1271 | -
rxn02106_c0: 2-Propyn-1-al:NAD+ oxidoreductase | H2O + NAD + 2-Propyn-1-al <-> 2 H+ + NADH + Propynoate | cytosol | 1.2.1.3, 1.1.1.70 | mca_mca_bin_173119_contig_106599_1041_2027 | -
rxn02122_c0: D-Glucuronolactone:NAD+ oxidoreductase | 2 H2O + NAD + Glucurone -> 3 H+ + NADH + D-Glucarate | cytosol | 1.2.1.3, 1.1.1.70 | mca_mca_bin_173119_contig_106599_1041_2027 | -
rxn02350_c0: 4-Trimethylammoniobutanal:NAD+ 1-oxidoreductase | H2O + NAD + 4-Trimethylammoniobutanal <-> 2 H+ + NADH + gamma-butyrobetaine | cytosol | 1.2.1.3, 1.1.1.70 | mca_mca_bin_173119_contig_106599_1041_2027 | -
rxn02364_c0: 3,4-Dihydroxyphenylacetaldehyde:NAD+ oxidoreductase | H2O + NAD + Protocatechuatealdehyde <-> 2 H+ + NADH + Homoprotocatechuate | cytosol | 1.2.1.3, 1.1.1.70 | mca_mca_bin_173119_contig_106599_1041_2027 | -
rxn02729_c0: (S)-Methylmalonate semialdehyde:NAD+ oxidoreductase | H2O + NAD + 3-Oxo-2-methylpropanoate <-> 2 H+ + NADH + Methylmalonate | cytosol | 1.2.1.3, 1.1.1.70 | mca_mca_bin_173119_contig_106599_1041_2027 | -
rxn02853_c0: Imidazole acetaldehyde:NAD+ oxidoreductase | H2O + NAD + Imidazole acetaldehyde <-> 2 H+ + NADH + 4-Imidazoleacetate | cytosol | 1.2.1.3, 1.1.1.70 | mca_mca_bin_173119_contig_106599_1041_2027 | -
rxn03106_c0: 3alpha,7alpha-Dihydroxy-5beta-cholestan-26-al:NAD+ oxidoreductase | H2O + NAD + 3alpha,7alpha-Dihydroxy-5beta-cholestan-26-al <-> 2 H+ + NADH + 3alpha,7alpha-Dihydroxy-5beta-cholestanate | cytosol | 1.2.1.3, 1.1.1.70 | mca_mca_bin_173119_contig_106599_1041_2027 | -
rxn03335_c0: 3,4-Dihydroxymandelaldehyde:NAD+ oxidoreductase | H2O + NAD + 3,4-Dihydroxymandelaldehyde <-> 2 H+ + NADH + Dihydroxymandelic acid | cytosol | 1.2.1.3, 1.1.1.70 | mca_mca_bin_173119_contig_106599_1041_2027 | -
rxn03343_c0: 3-Methoxy-4-hydroxyphenylglycolaldehyde:NAD+ oxidoreductase | H2O + NAD + 3-Methoxy-4-hydroxyphenylglycolaldehyde <-> 2 H+ + NADH + Vanillylmandelic acid | cytosol | 1.2.1.3, 1.1.1.70 | mca_mca_bin_173119_contig_106599_1041_2027 | -
rxn03354_c0: 5-Hydroxyindoleacetaldehyde:NAD+ oxidoreductase | H2O + NAD + 5-Hydroxyindoleacetaldehyde <-> 2 H+ + NADH + 5-Hydroxyindoleacetate | cytosol | 1.2.1.3, 1.1.1.70 | mca_mca_bin_173119_contig_106599_1041_2027 | -
rxn03423_c0: N4-Acetylaminobutanal:NAD+ oxidoreductase | H2O + NAD + N4-Acetylaminobutanal <-> 2 H+ + NADH + 4-Acetamidobutanoate | cytosol | 1.2.1.3, 1.1.1.70 | mca_mca_bin_173119_contig_106599_1041_2027 | -
rxn03598_c0: Chloroacetaldehyde:NAD+ oxidoreductase | H2O + NAD + 2-Chloroethanal <-> 2 H+ + NADH + Chloroacetic acid | cytosol | 1.2.1.3, 1.1.1.70 | mca_mca_bin_173119_contig_106599_1041_2027 | -
rxn04092_c0: D-alanine:oxygen oxidoreductase (deaminating) | H2O + O2 + D-Alanine -> NH3 + Pyruvate + H2O2 | cytosol | 1.4.3.19 | mca_mca_bin_173119_contig_19746_1943_795 | -
rxn04234_c0: Aldehyde:NAD+ oxidoreductase | H2O + NAD + Perillaldehyde <-> 2 H+ + NADH + Perillic acid | cytosol | 1.2.1.3, 1.1.1.70 | mca_mca_bin_173119_contig_106599_1041_2027 | -
rxn09975_c0: 1-octanal dehydrogenase (NAD+) | H2O + NAD + octanal <-> 2 H+ + NADH + octanoate | cytosol | 1.2.1.3, 1.1.1.70 | mca_mca_bin_173119_contig_106599_1041_2027 | -
rxn19124_c0: fatty aldehyde dehydrogenase | H2O + NAD + 1-Octanal <-> 2 H+ + NADH + octanoate | cytosol | 1.2.1.3, 1.1.1.70 | mca_mca_bin_173119_contig_106599_1041_2027 | -
rxn31363_c0: aldehyde dehydrogenase, putative / antiquitin, putative | H2O + NADP + Acetaldehyde -> 2 H+ + NADPH + Acetate | cytosol | 1.2.1.3, 1.1.1.70 | mca_mca_bin_173119_contig_106599_1041_2027 | -
rxn33160_c0: 3-Butyn-1-al:NAD+ oxidoreductase | H2O + NAD + 3-Butyn-1-al <-> 2 H+ + NADH + 3-Butynoate | cytosol | 1.2.1.3, 1.1.1.70 | mca_mca_bin_173119_contig_106599_1041_2027 | -
rxn38862_c0: ALDEHYDE DEHYDROGENASE | H2O + NAD + 2-Oxopropanal -> 2 H+ + NADH + Pyruvate | cytosol | 1.2.1.3, 1.1.1.70 | mca_mca_bin_173119_contig_106599_1041_2027 | -

Genes: mca_mca_bin_173119_contig_106599_1041_2027, mca_mca_bin_173119_contig_78321_2739_1567, mca_mca_bin_173119_contig_19746_1943_795, mca_mca_bin_173119_contig_155851_9_1271, mca_mca_bin_173119_contig_98513_2300_981, mca_mca_bin_173119_contig_171993_5045_6154, mca_mca_bin_173119_contig_95829_1366_197